380_genome (pavan-kumar-s/community_modelling): glutathione-mediated detoxification II
Organism: an organism or community that the file does not name
7 reactions and 7 genes.

1. L-Cysteine hydrogen-sulfide-lyase (deaminating; pyruvate-forming), EC 4.4.1.13, 4.4.1.6, 4.4.1.8
   H2O + L-Cysteine => H+ + Pyruvate + NH3 + H2S  (cytosol)
   Genes: NODE_1_356157_355018 or NODE_15_29384_30526 or NODE_3_196268_197443 or NODE_4_200899_202125 or NODE_4_61558_62820 or NODE_5_191197_189989 or NODE_9_104973_106244

2. L-Cystine L-Cysteine-lyase (deaminating), EC 4.4.1.13, 4.4.1.6, 4.4.1.8
   H2O + L-Cystine <=> Pyruvate + NH3 + Thiocysteine  (cytosol)
   Genes: NODE_1_356157_355018 or NODE_15_29384_30526 or NODE_3_196268_197443 or NODE_4_200899_202125 or NODE_4_61558_62820 or NODE_5_191197_189989 or NODE_9_104973_106244

3. Cystathionine L-homocysteine-lyase (deaminating), EC 4.4.1.13, 4.4.1.6, 4.4.1.8
   H2O + Cystathionine => Pyruvate + NH3 + Homocysteine  (cytosol)
   Genes: NODE_1_356157_355018 or NODE_15_29384_30526 or NODE_3_196268_197443 or NODE_4_200899_202125 or NODE_4_61558_62820 or NODE_5_191197_189989 or NODE_9_104973_106244

4. Selenocystathionine L-homocysteine-lyase (deaminating), EC 4.4.1.13, 4.4.1.6, 4.4.1.8
   H2O + Selenocystathionine => Pyruvate + NH3 + Selenohomocysteine  (cytosol)
   Genes: NODE_1_356157_355018 or NODE_15_29384_30526 or NODE_3_196268_197443 or NODE_4_200899_202125 or NODE_4_61558_62820 or NODE_5_191197_189989 or NODE_9_104973_106244

5. S-Alkyl-L-cysteine alkylthiol-lyase (deaminating), EC 4.4.1.13, 4.4.1.6, 4.4.1.8
   H2O + H+ + S-Alkyl-L-cysteine => Pyruvate + NH3 + Alkyl thiol  (cytosol)
   Genes: NODE_1_356157_355018 or NODE_15_29384_30526 or NODE_3_196268_197443 or NODE_4_200899_202125 or NODE_4_61558_62820 or NODE_5_191197_189989 or NODE_9_104973_106244

6. RS-CH2-CH(NH3+)COO- thiol-lyase (deaminating), EC 4.4.1.13, 4.4.1.6, 4.4.1.8
   H2O + H+ + S-Aryl-L-cysteine => Pyruvate + NH3 + RSH  (cytosol)
   Genes: NODE_1_356157_355018 or NODE_15_29384_30526 or NODE_3_196268_197443 or NODE_4_200899_202125 or NODE_4_61558_62820 or NODE_5_191197_189989 or NODE_9_104973_106244

7. L-cystathionine L-homocysteine-lyase (deaminating; pyruvate-forming), EC 4.4.1.13, 4.4.1.6, 4.4.1.8
   H2O + (2R)-2-azaniumyl-4-{[(2R)-2-azaniumyl-2-carboxylatoethyl]sulfanyl}butanoate => Pyruvate + NH3 + Homocysteine  (cytosol)
   Genes: NODE_1_356157_355018 or NODE_15_29384_30526 or NODE_3_196268_197443 or NODE_4_200899_202125 or NODE_4_61558_62820 or NODE_5_191197_189989 or NODE_9_104973_106244